# Polyketide sugar unit biosynthesis - Mycolicibacterium neoaurum VKM Ac-1815D
KEGG pathway mne00523
Organism: Mycolicibacterium neoaurum VKM Ac-1815D (Prokaryotes > Bacteria > Actinomycetota > Mycolicibacterium)
Derived from the reference map by orthology, which does not show that the pathway is active here.
Class: Metabolism > Metabolism of terpenoids and polyketides

dTDP-L-Rha biosynthesis, Glc-1P => dTDP-L-Rha (module M00793, complete in this genome):
(1) D-Glucose 1-phosphate => dTDP-glucose. dTTP + D-Glucose 1-phosphate <=> Diphosphate + dTDP-glucose (R02328, EC 2.7.7.24). Catalysed by glucose-1-phosphate thymidylyltransferase: D174_04320, D174_06295.
(2) dTDP-glucose => dTDP-4-oxo-6-deoxy-D-glucose. dTDP-glucose <=> dTDP-4-oxo-6-deoxy-D-glucose + H2O (R06513, EC 4.2.1.46). Catalysed by dTDP-glucose 4,6-dehydratase: D174_06300, D174_07000, D174_24335.
(3) dTDP-4-oxo-6-deoxy-D-glucose <=> dTDP-4-dehydro-beta-L-rhamnose (R06514, EC 5.1.3.13). Catalysed by dTDP-4-dehydrorhamnose 3,5-epimerase: D174_06995; dTDP-4-dehydrorhamnose 3,5-epimerase/reductase: D174_06305.
(4) dTDP-4-dehydro-beta-L-rhamnose => dTDP-L-rhamnose. dTDP-L-rhamnose + NADP+ <=> dTDP-4-dehydro-beta-L-rhamnose + NADPH + H+ (R02777, EC 1.1.1.133). Catalysed by dTDP-4-dehydrorhamnose reductase: D174_08400; dTDP-4-dehydrorhamnose 3,5-epimerase/reductase: D174_06305.

Further reactions:
* dTDP-6-deoxy-beta-L-talose <=> dTDP-L-rhamnose (R10279, EC 5.1.3.25). Catalysed by dTDP-L-rhamnose 4-epimerase: D174_05620.

Modules complete in this genome:
* dTDP-L-Rha biosynthesis, Glc-1P => dTDP-L-Rha (M00793)
